Path2Models BMID000000142159: Ubiquinone and other terpenoid-quinone biosynthesis
Organism: Listeria monocytogenes SLCC2479
13 reactions and 10 genes.
The model assigns no subsystems; reactions are grouped by the KEGG pathway of their KEGG reaction, so a group may be only a fragment of its pathway. Arrows are two-way because the pipeline did not curate directions.

reaction | equation | compartment | EC | gene rule | PMID
MNXR32993_i: 4-(2-carboxyphenyl)-4-oxobutanoyl-CoA dehydratase (cyclizing) | H2O + 1,4-dihydroxy-2-naphthoyl-CoA(4-) <=> H(+) + 4-(2'-carboxyphenyl)-4-oxobutyryl-CoA | intracellular | 4.1.3.36 | LMOSLCC2479_1736 | -
MNXR33936_i: O-Succinylbenzoate:CoA ligase (AMP-forming) | diphosphate(3-) + AMP + 4-(2'-carboxyphenyl)-4-oxobutyryl-CoA <=> CoA + 2-succinatobenzoate + ATP | intracellular | 6.2.1.26 | LMOSLCC2479_1735 | -
MNXR4945_i: (1R,6R)-6-hydroxy-2-succinylcyclohexa-2,4-diene-1-carboxylate hydrolyase (2-succinylbenzoate-forming) | 2-succinatobenzoate + H2O <=> (1R,6R)-2-(3-carboxylatopropanoyl)-6-hydroxycyclohexa-2,4-diene-1-carboxylate | intracellular | 4.2.1.113 | LMOSLCC2479_2583 | -
MNXR57288_i: 2-succinyl-6-hydroxy-2,4-cyclohexadiene-1-carboxylate synthase | (1R,6R)-2-(3-carboxylatopropanoyl)-6-hydroxycyclohexa-2,4-diene-1-carboxylate + pyruvate <=> 2-succinyl-5-enolpyruvyl-6-hydroxy-3-cyclohexene-1-carboxylate | intracellular | 4.2.99.20 | LMOSLCC2479_1737 | -
MNXR57284_i: 2-succinyl-5-enolpyruvyl-6-hydroxy-3-cyclohexene-1-carboxylate synthase | H(+) + 2-oxoglutarate + isochorismate(2-) <=> CO(2) + 2-succinyl-5-enolpyruvyl-6-hydroxy-3-cyclohexene-1-carboxylate | intracellular | 2.2.1.9 | LMOSLCC2479_1738 | -
MNXR59899_i: all-trans-polyprenyl diphosphate:1,4-dihydroxy-2-naphthoate polyprenyltransferase | 1,4-dihydroxy-2-naphthoate + all-trans-Octaprenyl diphosphate <=> diphosphate(3-) + CO(2) + 2-Demethylmenaquinone | intracellular | 2.5.1.74 | LMOSLCC2479_1740 | -
MNXR59755_i: S-adenosyl-L-methione:demethylmenaquinone methyltransferase | H(+) + S-adenosyl-L-homocysteine + Menaquinone <=> S-adenosyl-L-methionine + 2-Demethylmenaquinone | intracellular | 2.1.1.163 | LMOSLCC2479_1994 | -
MNXR60302_i: R06859 | H(+) + Phylloquinone + S-adenosyl-L-homocysteine <=> S-adenosyl-L-methionine + demethylphylloquinone | intracellular | 2.1.1.163 | LMOSLCC2479_1994 | -
MNXR60301_i: R06858 | 1,4-dihydroxy-2-naphthoate + Phytyl diphosphate <=> diphosphate(3-) + CO(2) + demethylphylloquinone | intracellular | 2.5.1.- | LMOSLCC2479_1740 | -
MNXR60917_i: R08774 | S-adenosyl-L-homocysteine + 2-Polyprenyl-3-methyl-6-methoxy-1,4-benzoquinone <=> S-adenosyl-L-methionine + 2-Polyprenyl-6-methoxy-1,4-benzoquinone | intracellular | 2.1.1.201 | LMOSLCC2479_1994 | -
MNXR56039_i: methyltransferase | H(+) + S-adenosyl-L-homocysteine + 2-Octaprenyl-3-methyl-6-methoxy-1,4-benzoquinone <=> S-adenosyl-L-methionine + 6-methoxy-2-octaprenyl-1,4-benzoquinone | intracellular | 2.1.1.163, 2.1.1.201 | LMOSLCC2479_1994 | -
MNXR3070_i: chorismate hydroxymutase | chorismate(2-) <=> isochorismate(2-) | intracellular | 5.4.4.2, 5.4.99.6 | LMOSLCC2479_1739 | -
MNXR32524_i: L-tyrosine:2-oxoglutarate aminotransferase | 2-oxoglutarate + L-tyrosine zwitterion <=> 3-(4-hydroxyphenyl)pyruvate + L-glutamate | intracellular | 2.6.1.1, 2.6.1.5, 2.6.1.57, 2.6.1.9 | LMOSLCC2479_1960 or LMOSLCC2479_1988 | -